One subsystem of mut_unconstrained (babakml/FBA_perturbation), a genome-scale metabolic model of an organism or community that the file does not name: 8 reactions and 8 genes.
The model file names no subsystems; reactions are grouped by the subsystem or pathway that their identifiers have in BiGG, VMH, KEGG or MetaCyc, so a group may be only a fragment of its pathway.

1. succinate-semialdehyde dehydrogenase (NADP), EC 1.2.1.16
   Succinic semialdehyde + NADP+ + H2O ⇌ NADPH + Succinate + 2 H+  (cytosol)
   Genes: EF0253

2. succinate-semialdehyde dehydrogenase (NAD), EC 1.2.1.16
   Succinic semialdehyde + H2O + NAD+ ⇌ Succinate + 2 H+ + NADH  (cytosol)
   Genes: EF0253

3. carbamoyl-phosphate synthase (glutamine-hydrolysing), EC 6.3.5.5
   L-Glutamine + H2O + 2 ATP + Bicarbonate ⇌ L-Glutamate + 2 ADP + Phosphate + Carbamoyl phosphate + 2 H+  (cytosol)
   Genes: EF1716 and EF1717

4. ornithine carbamoyltransferase, EC 2.1.3.3
   Carbamoyl phosphate + L Ornithine ⇌ L-Citrulline + H+ + Phosphate  (cytosol)
   Genes: EF2755 or EF0105

5. glutamate 5-kinase, EC 2.7.2.11
   L-Glutamate + ATP ⇌ ADP + L-Glutamate 5-phosphate  (cytosol)
   Genes: EF0038

6. glutamate-5-semialdehyde dehydrogenase, EC 1.2.1.41
   NADPH + L-Glutamate 5-phosphate + H+ ⇌ Phosphate + L-Glutamate 5-semialdehyde + NADP+  (cytosol)
   Genes: EF0037

7. L-glutamate 5-semialdehyde dehydratase (spontaneous)
   L-Glutamate 5-semialdehyde ⇌ H2O + H+ + 1-Pyrroline-5-carboxylate  (cytosol)
   Genes: EF0037

8. methylthioadenosine nucleosidase, EC 3.2.2.16
   H2O + 5-Methylthioadenosine ⇌ Adenine + 5-Methylthio-D-ribose  (cytosol)
   Genes: EF2694

Subsystem: Arginine and proline metabolism